Pathway: Cysteine and methionine metabolism - Niallia sp. Kr1
KEGG pathway niak00270
Organism: Niallia sp. Kr1 (Prokaryotes > Bacteria > Bacilli > Niallia)
Genes are placed on KEGG's reference pathway by orthology. The organism may not use every step.
Only part of this genome's gene assignments is listed here.
Class: Metabolism > Amino acid metabolism

Reactions
- L-Methionine => S-Adenosyl-L-methionine. Orthophosphate + Diphosphate + S-Adenosyl-L-methionine <=> ATP + L-Methionine + H2O (R00177, EC 2.5.1.6). Catalysed by S-adenosylmethionine synthetase: metK (Q5760_05805).
- L-Cystathionine => L-Homocysteine. L-Cystathionine + H2O <=> L-Homocysteine + Ammonia + Pyruvate (R01286, EC 4.4.1.13). Catalysed by cysteine-S-conjugate beta-lyase: metC (Q5760_15420).
- L-Cysteine <=> Pyruvate. L-Cysteine + H2O <=> Hydrogen sulfide + Pyruvate + Ammonia (R00782, EC 4.4.1.13). Catalysed by cysteine-S-conjugate beta-lyase: metC.
- L-Cystine => Thiocysteine. L-Cystine + H2O <=> Pyruvate + Ammonia + Thiocysteine (R02408, EC 4.4.1.13). Catalysed by cysteine-S-conjugate beta-lyase: metC.
- (2R)-3-Sulfolactate <=> 3-Sulfopyruvate. (2R)-3-Sulfolactate + NAD+ <=> 3-Sulfopyruvate + NADH + H+ (R07136, EC 1.1.1.37). Catalysed by malate dehydrogenase: mdh (Q5760_19870).
